One subsystem of Path2Models BMID000000142233, a genome-scale metabolic model of Escherichia coli O150:H5 (strain SE15): 21 reactions and 40 genes.
The model assigns no subsystems; reactions are grouped by the KEGG pathway of their KEGG reaction, so a group may be only a fragment of its pathway. Arrows are two-way because the pipeline did not curate directions.

1. 3-Hydroxypropionyl-CoA hydro-lyase, EC 4.2.1.116, 4.2.1.17
   H2O + acryloyl-CoA(4-) <=> 3-hydroxypropanoyl-CoA(4-)  (intracellular)
   Genes: ECSF_2217 or ECSF_3703

2. glycerone-phosphate phosphate-lyase (methylglyoxal-forming), EC 4.2.3.3
   methylglyoxal + phosphate <=> glycerone phosphate  (intracellular)
   Genes: ECSF_0877 or MetaCyc_GIA0_901_MONOMER

3. Propane-1,2-diol:NAD+ oxidoreductase, EC 1.1.1.77
   H(+) + NADH(2-) + (S)-lactaldehyde <=> propane-1,2-diol + NAD(+)  (intracellular)
   Genes: ECSF_2590

4. 2-Hydroxybutyrate:NAD+ oxidoreductase, EC 1.1.1.27
   H(+) + NADH(2-) + 2-oxobutanoate <=> 2-hydroxybutyrate + NAD(+)  (intracellular)
   Genes: ECSF_3922

5. Propane-1,3-diol:NAD+ 1-oxidoreductase, EC 1.1.1.1, 1.1.1.202
   H(+) + NADH(2-) + propanal <=> propan-1-ol + NAD(+)  (intracellular)
   Genes: MetaCyc_GIA0_335_MONOMER or MetaCyc_GIA0_630_MONOMER or MetaCyc_GIA0_662_MONOMER or MetaCyc_GIA0_1421_MONOMER or MetaCyc_GIA0_1667_MONOMER or MetaCyc_GIA0_1672_MONOMER or MetaCyc_GIA0_3496_MONOMER

6. Acetyl-CoA:carbon-dioxide ligase (ADP-forming), EC 6.4.1.2
   H(+) + malonyl-CoA(5-) + ADP + phosphate <=> acetyl-CoA(4-) + ATP + bicarbonate  (intracellular)
   Genes: ECSF_0200 or ECSF_2193 or ECSF_3079 or ECSF_3080

7. Acetyl-CoA:acetyl-CoA C-acetyltransferase, EC 2.3.1.16, 2.3.1.9
   CoA + acetoacetyl-CoA(4-) <=> 2 acetyl-CoA(4-)  (intracellular)
   Genes: ECSF_2106 or ECSF_2659

8. Acetoacetyl-CoA:acetate CoA-transferase, EC 2.8.3.8
   acetoacetate + acetyl-CoA(4-) <=> acetoacetyl-CoA(4-) + acetate  (intracellular)
   Genes: ECSF_2103 or ECSF_2104

9. ATP:propanoate phosphotransferase, EC 2.7.2.1, 2.7.2.15
   ATP + propionate <=> propanoyl phosphate + ADP  (intracellular)
   Genes: ECSF_2955 or ECSF_2173

10. propanoyl-CoA:phosphate propanoyltransferase, EC 2.3.1.8, 2.3.1.n10
   CoA + propanoyl phosphate <=> propionyl-CoA(4-) + phosphate  (intracellular)
   Genes: ECSF_2174

11. propanoyl-CoA:formate C-propanoyltransferase, EC 2.3.1.54
   formate + propionyl-CoA(4-) <=> CoA + 2-oxobutanoate  (intracellular)
   Genes: ECSF_0747 or ECSF_0824 or ECSF_2954 or ECSF_3812

12. 1-aminocyclopropane-1-carboxylate aminohydrolase (isomerizing), EC 3.5.99.7
   NH4(+) + 2-oxobutanoate <=> 1-aminocyclopropanecarboxylic acid zwitterion + H2O  (intracellular)
   Genes: MetaCyc_GIA0_1804_MONOMER

13. Propionyladenylate:CoA propionyltransferase, EC 6.2.1.1, 6.2.1.17
   H(+) + AMP + propionyl-CoA(4-) <=> CoA + propanoyl-AMP(1-)  (intracellular)
   Genes: ECSF_0310 or ECSF_3942

14. ATP:propanoate adenylyltransferase, EC 2.8.3.1, 6.2.1.1, 6.2.1.17
   H(+) + ATP + propionate <=> diphosphate(3-) + propanoyl-AMP(1-)  (intracellular)
   Genes: ECSF_0310 or ECSF_3942

15. 2-Hydroxybutane-1,2,3-tricarboxylate hydro-lyase, EC 4.2.1.79
   (2R,3S)-2-methylcitrate <=> (Z)-but-2-ene-1,2,3-tricarboxylate + H2O  (intracellular)
   Genes: ECSF_0309

16. (2S,3R)-3-Hydroxybutane-1,2,3-tricarboxylate hydro-lyase, EC 4.2.1.99
   (2S,3R)-3-hydroxybutane-1,2,3-tricarboxylate <=> (Z)-but-2-ene-1,2,3-tricarboxylate + H2O  (intracellular)
   Genes: ECSF_0131

17. beta-alanine:2-oxoglutarate aminotransferase, EC 2.6.1.19, 2.6.1.55
   3-oxopropanoate + L-glutamate <=> beta-alanine zwitterion + 2-oxoglutarate  (intracellular)
   Genes: MetaCyc_GIA0_2509_MONOMER

18. Succinate:CoA ligase (ADP-forming), EC 6.2.1.4, 6.2.1.5
   ADP + phosphate + succinyl-CoA(5-) <=> CoA + succinate(2-) + ATP  (intracellular)
   Genes: ECSF_0660 or ECSF_0661 or ECSF_3919 or ECSF_3920

19. (2S,3R)-3-hydroxybutane-1,2,3-tricarboxylate pyruvate-lyase (succinate-forming), EC 4.1.3.30
   pyruvate + succinate(2-) <=> (2S,3R)-3-hydroxybutane-1,2,3-tricarboxylate  (intracellular)
   Genes: ECSF_0307

20. Succinate:CoA ligase (GDP-forming), EC 6.2.1.4
   H(+) + CoA + succinate(2-) + GTP <=> GDP(2-) + phosphate + succinyl-CoA(5-)  (intracellular)
   Genes: ECSF_0660 or ECSF_0661 or ECSF_3919 or ECSF_3920

21. (R)-Methylmalonyl-CoA CoA-carbonylmutase, EC 5.4.99.2
   succinyl-CoA(5-) <=> (R)-methylmalonyl-CoA(5-)  (intracellular)
   Genes: ECSF_2710

Subsystem: Propanoate metabolism